Cardiolipin Biosynthesis CL(19:0/14:0/19:0/14:0) (SMP0670600)

Organism: Escherichia coli (strain B / BL21-DE3)
Category: Metabolite Pathway / Metabolic
Propagated by homology from SMP0631057

Description:
Phospholipids are membrane components in E. coli. The major phospholipids of E. coli are phosphatidylethanolamine, phosphatidylglycerol, and cardiolipin. All phospholipids contain sn-glycerol-3-phosphate esterified with fatty acids at the sn-1 and sn-2 positions. The reaction starts from a glycerone phosphate (dihydroxyacetone phosphate) produced in glycolysis. The glycerone phosphate is transformed into an sn-glycerol 3-phosphate (glycerol 3 phosphate) by NADPH-driven glycerol-3-phosphate dehydrogenase. sn-Glycerol 3-phosphate is transformed to a 1-acyl-sn-glycerol 3-phosphate (lysophosphatidic acid). This can be achieved by an sn-glycerol-3-phosphate acyltransferase that interacts either with a long-chain acyl-CoA or with an acyl-[acp]. The 1-acyl-sn-glycerol 3-phosphate is transformed into a 1,2-diacyl-sn-glycerol 3-phosphate (phosphatidic acid) through a 1-acylglycerol-3-phosphate O-acyltransferase. This compound is then converted into a CPD-diacylglycerol through a CTP phosphatidate cytididyltransferase. CPD-diacylglycerol can be transformed either into an L-1-phosphatidylserine or an L-1-phosphatidylglycerol-phosphate through a phosphatidylserine synthase or a phosphatidylglycerophosphate synthase, respectively. The L-1-phosphatidylserine transforms into L-1-phosphatidylethanolamine through a phosphatidylserine decarboxylase. On the other hand, L-1-phosphatidylglycerol-phosphate gets transformed into an L-1-phosphatidyl-glycerol through a phosphatidylglycerophosphatase. These 2 products combine to produce a cardiolipin and an ethanolamine. The L-1 phosphatidyl-glycerol can also interact with cardiolipin synthase resulting in a glycerol and a cardiolipin.